Vitamin B6 metabolism in Dermacoccus nishinomiyaensis
Subsystem of Dermacoccus_nishinomiyaensis (opencobra/cobratoolbox), a genome-scale metabolic model of Dermacoccus nishinomiyaensis. It holds 10 reactions and 8 genes.

reaction | equation | compartment | EC | gene rule | PMID
Erythrose 4-phosphate dehydrogenase | H2O + NAD+ + D-Erythrose 4-phosphate <=> 2 H+ + NADH + 4-Phospho-D-erythronate | cytosol | 1.2.1.72 | g.244937.CDS.1933 | -
Pyridoxine biosynthesis glutamine amidotransferase | L-glutamine + D-ribulose 5-phosphate(2-) + Glyceraldehyde 3-phosphate => 3 H2O + H+ + L-glutamate(1-) + phosphate + Pyridoxal 5'-phosphate | cytosol | - | g.244937.CDS.1744 or g.244937.CDS.1782 | -
O-Phospho-4-hydroxy-L-threonine:2-oxoglutarate aminotransferase | L-glutamate(1-) + 2-Oxo-3-hydroxy-4-phosphobutanoate <=> 2-Oxoglutarate + O-Phospho-4-hydroxy-L-threonine | cytosol | 2.6.1.52 | g.244937.CDS.2125 | -
4-Hydroxy-L-threonine synthase | H2O + O-Phospho-4-hydroxy-L-threonine => phosphate + 4-Hydroxy-L-threonine | cytosol | 4.2.3, 4.2.3.1 | g.244937.CDS.823 | -
pyridoxamine kinase | ATP + Pyridoxamine => H+ + ADP + Pyridoxamine 5'-phosphate | cytosol | 2.7.1.35 | g.244937.CDS.189 or g.244937.CDS.296 | -
pyridoxamine 5'-phosphate oxidase | H2O + O2 + Pyridoxamine 5'-phosphate => Ammonium + Hydrogen peroxide + Pyridoxal 5'-phosphate | cytosol | - | g.244937.CDS.2411 | -
pyridoxal kinase | ATP + Pyridoxal => H+ + ADP + Pyridoxal 5'-phosphate | cytosol | 2.7.1.35 | g.244937.CDS.189 or g.244937.CDS.296 | -
pyridoxine kinase | ATP + Pyridoxine => H+ + ADP + Pyridoxine 5'-phosphate | cytosol | 2.7.1.35 | g.244937.CDS.189 or g.244937.CDS.296 | -
pyridoxine 5'-phosphate oxidase | O2 + Pyridoxine 5'-phosphate => Hydrogen peroxide + Pyridoxal 5'-phosphate | cytosol | - | g.244937.CDS.2411 | -
pyridoxine 5-phosphate oxidase (anaerboic | NAD+ + Pyridoxine 5'-phosphate => H+ + NADH + Pyridoxal 5'-phosphate | cytosol | - | - | -